Thiamine metabolism in an organism or community that the file does not name
Subsystem of bin5.mdl (vicru93/Community-scale-metabolic-modelling-in-AD), a genome-scale metabolic model of an organism or community that the file does not name. It holds 7 reactions and 10 genes.
The model file names no subsystems; reactions are grouped by the subsystem or pathway that their identifiers have in BiGG, VMH, KEGG or MetaCyc, so a group may be only a fragment of its pathway.

- ATP + Toxopyrimidine => ADP + H+ + 4-Amino-5-phosphomethyl-2-methylpyrimidine in the cytosol. ATP:4-amino-5-hydroxymethyl-2-methylpyrimidine 5-phosphotransferase (EC 2.7.1.49), encoded by bin5.fa_assembly.RAST.CDS.1493 and bin5.fa_assembly.RAST.CDS.1493_mRNA.
- ATP + H+ + 4-Amino-5-phosphomethyl-2-methylpyrimidine => ADP + 4-Amino-2-methyl-5-diphosphomethylpyrimidine in the cytosol. ATP:4-amino-2-methyl-5-phosphomethylpyrimidine phosphotransferase (EC 2.7.4.7), encoded by bin5.fa_assembly.RAST.CDS.1493 and bin5.fa_assembly.RAST.CDS.1493_mRNA.
- 4-Methyl-5--2-phosphoethyl-thiazole + 4-Amino-2-methyl-5-diphosphomethylpyrimidine => PPi + Thiamine phosphate in the cytosol. 2-methyl-4-amino-5-hydroxymethylpyrimidine-diphosphate:4-methyl-5-(2-phosphoethyl)-thiazole 2-methyl-4-aminopyridine-5-methenyltransferase (EC 2.5.1.3), encoded by bin5.fa_assembly.RAST.CDS.1492 and bin5.fa_assembly.RAST.CDS.1492_mRNA.
- 2 H+ + 4-Amino-2-methyl-5-diphosphomethylpyrimidine + 2-(2-Carboxy-4-methylthiazol-5-yl)ethyl phosphate => CO2 + PPi + Thiamine phosphate in the cytosol. thiamine-phosphate diphosphorylase (EC 2.5.1.3), encoded by bin5.fa_assembly.RAST.CDS.1492 and bin5.fa_assembly.RAST.CDS.1492_mRNA.
- ATP + Thiamin => AMP + TPP + H+ in the cytosol. ATP:thiamine diphosphotransferase (EC 2.7.6.2), encoded by bin5.fa_assembly.RAST.CDS.105 and bin5.fa_assembly.RAST.CDS.105_mRNA.
- Pyruvate + H+ + Glyceraldehyde3-phosphate => CO2 + 1-deoxy-D-xylulose5-phosphate in the cytosol. 1-Deoxy-D-xylulose-5-phosphate pyruvate-lyase (carboxylating) (EC 2.2.1.7), encoded by bin5.fa_assembly.RAST.CDS.631_mRNA and bin5.fa_assembly.RAST.CDS.631.
- ATP + 4-Methyl-5--2-hydroxyethyl-thiazole => ADP + H+ + 4-Methyl-5--2-phosphoethyl-thiazole in the cytosol. ATP:4-methyl-5-(2-hydroxyethyl)-thiazole 2-phosphotransferase (EC 2.7.1.50), encoded by bin5.fa_assembly.RAST.CDS.1491 and bin5.fa_assembly.RAST.CDS.1491_mRNA.